Cardiolipin Biosynthesis CL(18:1(9Z)/18:1(11Z)/22:6(4Z,7Z,10Z,13Z,16Z,19Z)/22:6(4Z,7Z,10Z,13Z,16Z,19Z)) (SMP0079238, PW080254)

Organism: Bos taurus
Category: Metabolic

Description
Cardiolipin (CL) is an important component of the inner mitochondrial membrane where it constitutes about 20% of the total lipid composition. It is essential for the optimal function of numerous enzymes that are involved in mitochondrial energy metabolism. (Wikipedia) Cardiolipin biosynthesis occurs mainly in the mitochondria, but there also exists an alternative synthesis route for CDP-diacylglycerol that takes place in the endoplasmic reticulum. This second route may supplement this pathway. All membrane-localized enzymes are coloured dark green in the image. First, dihydroxyacetone phosphate (or glycerone phosphate) from glycolysis is used by the cytosolic enzyme glycerol-3-phosphate dehydrogenase [NAD(+)] to synthesize sn-glycerol 3-phosphate. Second, the mitochondrial outer membrane enzyme glycerol-3-phosphate acyltransferase esterifies an acyl-group to the sn-1 position of sn-glycerol 3-phosphate to form 1-acyl-sn-glycerol 3-phosphate (lysophosphatidic acid or LPA). Third, the enzyme 1-acyl-sn-glycerol-3-phosphate acyltransferase converts LPA into phosphatidic acid (PA or 1,2-diacyl-sn-glycerol 3-phosphate) by esterifying an acyl-group to the sn-2 position of the glycerol backbone. PA is then transferred to the inner mitochondrial membrane to continue cardiolipin synthesis. Fourth, magnesium-dependent phosphatidate cytidylyltransferase catalyzes the conversion of PA into CDP-diacylglycerol. Fifth, CDP-diacylglycerol--glycerol-3-phosphate 3-phosphatidyltransferase synthesizes phosphatidylglycerophosphate (PGP). Sixth, phosphatidylglycerophosphatase and protein-tyrosine phosphatase dephosphorylates PGP to form phosphatidylglycerol (PG). Last, cardiolipin synthase catalyzes the synthesis of cardiolipin by transferring a phosphatidyl group from a second CDP-diacylglycerol to PG. It requires a divalent metal cation cofactor.

Reactions and transport
1. NADH + Dihydroxyacetone phosphate + Hydrogen Ion => NAD + Glycerol 3-phosphate; catalyst: Glycerol-3-phosphate dehydrogenase [NAD(+)], cytoplasmic (GPD1)
2. Oleoyl-CoA + Glycerol 3-phosphate => Coenzyme A + LPA(18:1(9Z)/0:0); catalyst: Dihydroxyacetone phosphate acyltransferase (GNPAT)
3. LPA(18:1(9Z)/0:0) + cis-Vaccenoyl-CoA => Coenzyme A + PA(18:1(9Z)/18:1(11Z)); catalyst: 1-acyl-sn-glycerol-3-phosphate acyltransferase delta (AGPAT4)
4. Transport: PA(18:1(9Z)/18:1(11Z)) [Mitochondrial Outer Membrane] => PA(18:1(9Z)/18:1(11Z)) [Mitochondrial Inner Membrane]
5. Cytidine triphosphate + PA(18:1(9Z)/18:1(11Z)) => CDP-DG(18:1(9Z)/18:1(11Z)) + Pyrophosphate; catalyst: Phosphatidate cytidylyltransferase 2 (CDS2); EC 2.7.7.41
6. CDP-DG(18:1(9Z)/18:1(11Z)) + Glycerol 3-phosphate => Cytidine monophosphate + PGP(18:1(9Z)/18:1(11Z)); catalyst: CDP-diacylglycerol--glycerol-3-phosphate 3-phosphatidyltransferase, mitochondrial (PGS1); EC 2.7.8.5
7. Water + PGP(18:1(9Z)/18:1(11Z)) => PG(18:1(9Z)/18:1(11Z)) + Phosphate; catalyst: Protein tyrosine phosphatase, mitochondrial 1 (PTPMT1)
8. PG(18:1(9Z)/18:1(11Z)) + CDP-DG(22:6(4Z,7Z,10Z,13Z,16Z,19Z)/22:6(4Z,7Z,10Z,13Z,16Z,19Z)) => Cytidine monophosphate + CL(18:1(9Z)/18:1(11Z)/22:6(4Z,7Z,10Z,13Z,16Z,19Z)/22:6(4Z,7Z,10Z,13Z,16Z,19Z)); catalyst: CRLS1 protein (CRLS1)

Linked pathways
Glycolysis via Dihydroxyacetone phosphate

Proteins
Glycerol-3-phosphate dehydrogenase [NAD(+)], cytoplasmic (GPD1, Q5EA88); Phosphatidate cytidylyltransferase 2 (CDS2, A0JNC1); Dihydroxyacetone phosphate acyltransferase (GNPAT, A4IF87); CDP-diacylglycerol--glycerol-3-phosphate 3-phosphatidyltransferase, mitochondrial (PGS1, Q2KJ28); CRLS1 protein (CRLS1, A5PJS7); Protein tyrosine phosphatase, mitochondrial 1 (PTPMT1, Q2NKZ7); 1-acyl-sn-glycerol-3-phosphate acyltransferase delta (AGPAT4, Q5E9R2)

Metabolites
CDP-DG(18:1(9Z)/18:1(11Z)); CDP-DG(22:6(4Z,7Z,10Z,13Z,16Z,19Z)/22:6(4Z,7Z,10Z,13Z,16Z,19Z)); CL(18:1(9Z)/18:1(11Z)/22:6(4Z,7Z,10Z,13Z,16Z,19Z)/22:6(4Z,7Z,10Z,13Z,16Z,19Z)); Coenzyme A; Cytidine monophosphate; Cytidine triphosphate; Dihydroxyacetone phosphate; Glycerol 3-phosphate; Hydrogen Ion; LPA(18:1(9Z)/0:0); NAD; NADH; Oleoyl-CoA; PA(18:1(9Z)/18:1(11Z)); PG(18:1(9Z)/18:1(11Z)); PGP(18:1(9Z)/18:1(11Z)); Phosphate; Pyrophosphate; Water; cis-Vaccenoyl-CoA